One subsystem of Path2Models BMID000000142706, a genome-scale metabolic model of Lactococcus lactis subsp. lactis (strain CV56): 9 reactions and 10 genes.
The model assigns no subsystems; reactions are grouped by the KEGG pathway of their KEGG reaction, so a group may be only a fragment of its pathway. Arrows are two-way because the pipeline did not curate directions.

- H(+) + 3-phospho-D-glycerate + ADP <-> D-glycerate + ATP in the intracellular. ATP:(R)-glycerate 3-phosphotransferase (EC 2.7.1.31), encoded by CVCAS_0817.
- H(+) + UDP + 3-D-Glucosyl-1,2-diacylglycerol <-> UDP-D-glucose(2-) + 1,2-diacyl-sn-glycerol in the intracellular. UDPglucose:1,2-diacylglycerol 3-D-glucosyltransferase (EC 2.4.1.157), encoded by CVCAS_2172.
- H(+) + a 1,2-diacylglycerol-3-phosphate + ADP <-> ATP + 1,2-diacyl-sn-glycerol in the intracellular. ATP:1,2-diacylglycerol 3-phosphotransferase (EC 2.7.1.107), encoded by CVCAS_1060.
- 1,2-diacyl-sn-glycerol + phosphate <-> a 1,2-diacylglycerol-3-phosphate + H2O in the intracellular. 1,2-diacyl-sn-glycerol 3-phosphate phosphohydrolase (EC 3.1.3.4, 3.1.3.81), encoded by CVCAS_1060.
- a 1,2-diacylglycerol-3-phosphate + CoA <-> 1-acyl-sn-glycerol 3-phosphate + acyl-CoA in the intracellular. acyl-CoA:1-acyl-sn-glycerol-3-phosphate 2-O-acyltransferase (EC 2.3.1.51), encoded by CVCAS_0098.
- CoA + 1-acyl-sn-glycerol 3-phosphate <-> acyl-CoA + sn-glycerol 3-phosphate(2-) in the intracellular. acyl-CoA:sn-glycerol-3-phosphate 1-O-acyltransferase (EC 2.3.1.15), encoded by CVCAS_0066 or CVCAS_0944.
- H(+) + sn-glycerol 3-phosphate(2-) + ADP <-> ATP + alditol in the intracellular. ATP:glycerol 3-phosphotransferase (EC 2.7.1.30), encoded by CVCAS_1212.
- H2O + sn-glycerol 3-phosphate(2-) <-> alditol + phosphate in the intracellular. sn-glycerol-3-phosphate phosphohydrolase (EC 3.1.3.21), encoded by CVCAS_1212.
- H(+) + ADP + glycerone phosphate <-> ATP + glycerone in the intracellular. ATP:glycerone phosphotransferase (EC 2.7.1.29), encoded by CVCAS_0227 or CVCAS_0229 or CVCAS_0230.

Subsystem: Glycerolipid metabolism